Vitamin B6 metabolism in Leuconostoc lactis KACC 91922
Subsystem of AGORA2 Leuconostoc lactis KACC 91922, a genome-scale metabolic model of Leuconostoc lactis KACC 91922, version 2.01. It holds 7 reactions and 8 genes.
Reactions are grouped by the subsystem they have in other AGORA2 strains.

reaction | equation | compartment | EC | gene rule | PMID
E4PD: Erythrose 4-phosphate dehydrogenase | D-Erythrose 4-phosphate + H2O + NAD+ <=> 4-Phospho-D-erythronate + 2 H+ + NADH | cytoplasm | 1.2.1.72 | g.241841.CDS.1297 | -
PLPS: Pyridoxine biosynthesis glutamine amidotransferase | Glyceraldehyde 3-phosphate + L-glutamine + D-ribulose 5-phosphate(2-) => L-glutamate + 3 H2O + H+ + phosphate + Pyridoxal 5-phosphate | cytoplasm | 2.4.2.- | g.241841.CDS.1430 or g.241841.CDS.1500 | -
OHPBAT: O-Phospho-4-hydroxy-L-threonine:2-oxoglutarate aminotransferase | L-glutamate + 2-Oxo-3-hydroxy-4-phosphobutanoate <=> 2-Oxoglutarate + O-Phospho-4-hydroxy-L-threonine | cytoplasm | 2.6.1.52 | g.241841.CDS.540 or g.241841.CDS.277 | -
4HTHRS: 4-Hydroxy-L-threonine synthase | H2O + O-Phospho-4-hydroxy-L-threonine => 4-Hydroxy-L-threonine + phosphate | cytoplasm | 4.2.3.1 | g.241841.CDS.863 or g.241841.CDS.734 | -
PYDAMK: Pyridoxamine Kinase | ATP + Pyridoxamine => ADP + H+ + Pyridoxamine 5-phosphate | cytoplasm | 2.7.1.35 | g.241841.CDS.687 | -
PYDXK: Pyridoxal Kinase | ATP + Pyridoxal => ADP + H+ + Pyridoxal 5-phosphate | cytoplasm | 2.7.1.35 | g.241841.CDS.687 | -
PYDXNK: Pyridoxine Kinase | ATP + Pyridoxine => ADP + H+ + Pyridoxine 5-phosphate | cytoplasm | 2.7.1.35 | g.241841.CDS.687 | -